Mitophagy - yeast in Saccharomyces cerevisiae S288C
Subsystem of The Consensus Genome-Scale Metabolic Model of Yeast (SysBioChalmers/workshops), a genome-scale metabolic model of Saccharomyces cerevisiae S288C. It holds 16 reactions and 1 gene.

1. PI 4-P 5-kinase (1-16:0, 2-16:1), nucleus (r_2860), EC 2.7.1.68
   ATP + 1-phosphatidyl-1D-myo-inositol 4-phosphate (1-16:0, 2-16:1) => ADP + H+ + 1-phosphatidyl-1D-myo-inositol 4,5-bisphosphate (1-16:0, 2-16:1)  (nucleus)
   Genes: MSS4

2. PI 4-P 5-kinase (1-16:1, 2-16:1), nucleus (r_2861), EC 2.7.1.68
   ATP + 1-phosphatidyl-1D-myo-inositol 4-phosphate (1-16:1, 2-16:1) => ADP + H+ + 1-phosphatidyl-1D-myo-inositol 4,5-bisphosphate (1-16:1, 2-16:1)  (nucleus)
   Genes: MSS4

3. PI 4-P 5-kinase (1-18:0, 2-16:1), nucleus (r_2862), EC 2.7.1.68
   ATP + 1-phosphatidyl-1D-myo-inositol 4-phosphate (1-18:0, 2-16:1) => ADP + H+ + 1-phosphatidyl-1D-myo-inositol 4,5-bisphosphate (1-18:0, 2-16:1)  (nucleus)
   Genes: MSS4

4. PI 4-P 5-kinase (1-18:1, 2-16:1), nucleus (r_2863), EC 2.7.1.68
   ATP + 1-phosphatidyl-1D-myo-inositol 4-phosphate (1-18:1, 2-16:1) => ADP + H+ + 1-phosphatidyl-1D-myo-inositol 4,5-bisphosphate (1-18:1, 2-16:1)  (nucleus)
   Genes: MSS4

5. PI 4-P 5-kinase (1-16:0, 2-18:1), nucleus (r_2864), EC 2.7.1.68
   ATP + 1-phosphatidyl-1D-myo-inositol 4-phosphate (1-16:0, 2-18:1) => ADP + H+ + 1-phosphatidyl-1D-myo-inositol 4,5-bisphosphate (1-16:0, 2-18:1)  (nucleus)
   Genes: MSS4

6. PI 4-P 5-kinase (1-16:1, 2-18:1), nucleus (r_2865), EC 2.7.1.68
   ATP + 1-phosphatidyl-1D-myo-inositol 4-phosphate (1-16:1, 2-18:1) => ADP + H+ + 1-phosphatidyl-1D-myo-inositol 4,5-bisphosphate (1-16:1, 2-18:1)  (nucleus)
   Genes: MSS4

7. PI 4-P 5-kinase (1-18:0, 2-18:1), nucleus (r_2866), EC 2.7.1.68
   ATP + 1-phosphatidyl-1D-myo-inositol 4-phosphate (1-18:0, 2-18:1) => ADP + H+ + 1-phosphatidyl-1D-myo-inositol 4,5-bisphosphate (1-18:0, 2-18:1)  (nucleus)
   Genes: MSS4

8. PI 4-P 5-kinase (1-18:1, 2-18:1), nucleus (r_2867), EC 2.7.1.68
   ATP + 1-phosphatidyl-1D-myo-inositol 4-phosphate (1-18:1, 2-18:1) => ADP + H+ + 1-phosphatidyl-1D-myo-inositol 4,5-bisphosphate (1-18:1, 2-18:1)  (nucleus)
   Genes: MSS4

9. PI 4-P 5-kinase (1-16:0, 2-16:1), cell envelope (r_2868), EC 2.7.1.68
   ATP + 1-phosphatidyl-1D-myo-inositol 4-phosphate (1-16:0, 2-16:1) => H+ + ADP + 1-phosphatidyl-1D-myo-inositol 4,5-bisphosphate (1-16:0, 2-16:1)  (cell envelope)
   Genes: MSS4

10. PI 4-P 5-kinase (1-16:1, 2-16:1), cell envelope (r_2869), EC 2.7.1.68
   ATP + 1-phosphatidyl-1D-myo-inositol 4-phosphate (1-16:1, 2-16:1) => H+ + ADP + 1-phosphatidyl-1D-myo-inositol 4,5-bisphosphate (1-16:1, 2-16:1)  (cell envelope)
   Genes: MSS4

11. PI 4-P 5-kinase (1-18:0, 2-16:1), cell envelope (r_2870), EC 2.7.1.68
   ATP + 1-phosphatidyl-1D-myo-inositol 4-phosphate (1-18:0, 2-16:1) => H+ + ADP + 1-phosphatidyl-1D-myo-inositol 4,5-bisphosphate (1-18:0, 2-16:1)  (cell envelope)
   Genes: MSS4

12. PI 4-P 5-kinase (1-18:1, 2-16:1), cell envelope (r_2871), EC 2.7.1.68
   ATP + 1-phosphatidyl-1D-myo-inositol 4-phosphate (1-18:1, 2-16:1) => H+ + ADP + 1-phosphatidyl-1D-myo-inositol 4,5-bisphosphate (1-18:1, 2-16:1)  (cell envelope)
   Genes: MSS4

13. PI 4-P 5-kinase (1-16:0, 2-18:1), cell envelope (r_2872), EC 2.7.1.68
   ATP + 1-phosphatidyl-1D-myo-inositol 4-phosphate (1-16:0, 2-18:1) => H+ + ADP + 1-phosphatidyl-1D-myo-inositol 4,5-bisphosphate (1-16:0, 2-18:1)  (cell envelope)
   Genes: MSS4

14. PI 4-P 5-kinase (1-16:1, 2-18:1), cell envelope (r_2873), EC 2.7.1.68
   ATP + 1-phosphatidyl-1D-myo-inositol 4-phosphate (1-16:1, 2-18:1) => H+ + ADP + 1-phosphatidyl-1D-myo-inositol 4,5-bisphosphate (1-16:1, 2-18:1)  (cell envelope)
   Genes: MSS4

15. PI 4-P 5-kinase (1-18:0, 2-18:1), cell envelope (r_2874), EC 2.7.1.68
   ATP + 1-phosphatidyl-1D-myo-inositol 4-phosphate (1-18:0, 2-18:1) => H+ + ADP + 1-phosphatidyl-1D-myo-inositol 4,5-bisphosphate (1-18:0, 2-18:1)  (cell envelope)
   Genes: MSS4

16. PI 4-P 5-kinase (1-18:1, 2-18:1), cell envelope (r_2875), EC 2.7.1.68
   ATP + 1-phosphatidyl-1D-myo-inositol 4-phosphate (1-18:1, 2-18:1) => H+ + ADP + 1-phosphatidyl-1D-myo-inositol 4,5-bisphosphate (1-18:1, 2-18:1)  (cell envelope)
   Genes: MSS4